L-lysine biosynthesis I in an organism or community that the file does not name
Subsystem of Rpom_0 (C-CoMP-STC/rpom-fba), a genome-scale metabolic model of an organism or community that the file does not name. It holds 8 reactions and 14 genes.
The model file names no subsystems; reactions are grouped by the subsystem or pathway that their identifiers have in BiGG, VMH, KEGG or MetaCyc, so a group may be only a fragment of its pathway.

1. L-Aspartate-4-semialdehyde:NADP+ oxidoreductase (phosphorylating) (ASPARTATE-SEMIALDEHYDE-DEHYDROGENASE-RXN), EC 1.2.1.11
   L-aspartate 4-semialdehyde + NADP+ + phosphate <-> L-aspartyl-4-phosphate + NADPH + H+  (cytosol)
   Genes: x(129) or x(128)

2. ATP:L-aspartate 4-phosphotransferase (ASPARTATEKIN-RXN), EC 2.7.2.4
   ATP + L-aspartate -> ADP + L-aspartyl-4-phosphate  (cytosol)
   Genes: x(139)

3. L-Aspartate-4-semialdehyde hydro-lyase (adding pyruvate and (DIHYDRODIPICSYN-RXN), EC 4.3.3.7
   L-aspartate 4-semialdehyde + pyruvate -> (2S,4S)-4-hydroxy-2,3,4,5-tetrahydrodipicolinate + H+ + H2O  (cytosol)
   Genes: x(1086) or x(1085) or x(1084) or x(1083) or x(1082)

4. Succinyl-CoA:2,3,4,5-tetrahydropyridine-2,6-dicarboxylate (TETHYDPICSUCC-RXN), EC 2.3.1.117
   (S)-2,3,4,5-tetrahydrodipicolinate + succinyl-CoA + H2O -> CoA + N-succinyl-2-amino-6-ketopimelate  (cytosol)
   Genes: x(388)

5. N-Succinyl-L-2,6-diaminoheptanedioate:2-ocoglytarate (SUCCINYLDIAMINOPIMTRANS-RXN), EC 2.6.1.17
   L-glutamate + N-succinyl-2-amino-6-ketopimelate -> 2-oxoglutarate + N-succinyl-L,L-2,6-diaminopimelate  (cytosol)
   Genes: x(795)

6. N-Succinyl-LL-2,6-diaminoheptanedioate amidohydrolase (SUCCDIAMINOPIMDESUCC-RXN), EC 3.5.1.18
   N-succinyl-L,L-2,6-diaminopimelate + H2O -> L,L-diaminopimelate + succinate  (cytosol)
   Genes: x(263)

7. LL-2,6-Diaminoheptanedioate 2-epimerase (DIAMINOPIMEPIM-RXN), EC 5.1.1.7
   L,L-diaminopimelate -> meso-diaminopimelate  (cytosol)
   Genes: x(591)

8. meso-2,6-Diaminoheptanedioate carboxy-lyase (DIAMINOPIMDECARB-RXN), EC 4.1.1.20
   meso-diaminopimelate + H+ -> CO2 + L-lysine  (cytosol)
   Genes: x(16)

Genes: x, 129, 128, 139, 16, 591, 1086, 1085, 1084, 1083, 1082, 263, 795, 388